Propanoate metabolism in an organism or community that the file does not name
Subsystem of bin17.fa_assembly.RAST.mdl (vicru93/Community-scale-metabolic-modelling-in-AD), a genome-scale metabolic model of an organism or community that the file does not name. It holds 3 reactions and 21 genes.
The model file names no subsystems; reactions are grouped by the subsystem or pathway that their identifiers have in BiGG, VMH, KEGG or MetaCyc, so a group may be only a fragment of its pathway.

reaction | equation | compartment | EC | gene rule | PMID
rxn00675_c0: Propionyladenylate:CoA propionyltransferase | CoA + Propionyladenylate → AMP + H+ + Propionyl-CoA | cytosol | 6.2.1.1, 6.2.1.17 | bin17.fa_assembly.RAST.CDS.1630 and bin17.fa_assembly.RAST.CDS.1596 and bin17.fa_assembly.RAST.CDS.2132 and bin17.fa_assembly.RAST.CDS.1630_mRNA and bin17.fa_assembly.RAST.CDS.2151_mRNA and bin17.fa_assembly.RAST.CDS.2132_mRNA and bin17.fa_assembly.RAST.CDS.1629_mRNA and bin17.fa_assembly.RAST.CDS.1749 and bin17.fa_assembly.RAST.CDS.1629 and bin17.fa_assembly.RAST.CDS.1596_mRNA and bin17.fa_assembly.RAST.CDS.1749_mRNA and bin17.fa_assembly.RAST.CDS.2151 | -
rxn01710_c0: Propane-1,3-diol:NAD+ 1-oxidoreductase | NADH + H+ + Propanal ⇌ NAD + Optal | cytosol | 1.1.1.1, 1.1.1.202 | bin17.fa_assembly.RAST.CDS.334 | -
rxn14178_c0: 2-oxobutanoate:ferredoxin 2-oxidoreductase (CoA-propanoylating) | CoA + 2-Oxobutyrate + 2 Oxidizedferredoxin → CO2 + H+ + Propionyl-CoA + 2 Reducedferredoxin | cytosol | 1.2.7.2, 1.2.7.1 | bin17.fa_assembly.RAST.CDS.1820 and bin17.fa_assembly.RAST.CDS.1821 and bin17.fa_assembly.RAST.CDS.1819_mRNA and bin17.fa_assembly.RAST.CDS.1818 and bin17.fa_assembly.RAST.CDS.1819 and bin17.fa_assembly.RAST.CDS.1818_mRNA and bin17.fa_assembly.RAST.CDS.1820_mRNA and bin17.fa_assembly.RAST.CDS.1821_mRNA | -